HOT1A3_Majority_nogap_model_SEED_model (wosnat/HOT1A3-model): Starch and sucrose metabolism
Organism: an organism or community that the file does not name
10 reactions and 11 genes.
The model file names no subsystems; reactions are grouped by the subsystem or pathway that their identifiers have in BiGG, VMH, KEGG or MetaCyc, so a group may be only a fragment of its pathway.

reaction | equation | compartment | EC | gene rule | PMID
maltose glucohydrolase | H2O + Maltose => 2 D-Glucose | cytosol_0 | 3.2.1.20 | ACZ81_RS14000 | -
D-Glucoside glucohydrolase | H2O + D-Glucoside <=> D-Glucose + ROH | cytosol_0 | 3.2.1.21 | ACZ81_RS19780 or ACZ81_RS18575 or ACZ81_RS18565 | -
alpha,alpha-Trehalose glucohydrolase | H2O + TRHL <=> 2 D-Glucose | cytosol_0 | 3.2.1.28 | ACZ81_RS01520 | -
1,4-alpha-D-Glucan:orthophosphate alpha-D-glucosyltransferase | Phosphate + Starch <=> Glucose-1-phosphate + Amylose | cytosol_0 | 2.4.1.1 | ACZ81_RS07425 or ACZ81_RS09840 | -
ATP alpha D glucose 1 phosphate adenylyltransferase | ATP + Glucose-1-phosphate => PPi + ADPglucose | cytosol_0 | 2.7.7.27 | ACZ81_RS08230 | -
sucrose phosphate alpha D glucosyltransferase | Phosphate + Sucrose <=> D-Fructose + Glucose-1-phosphate | cytosol_0 | 2.4.1.7 | ACZ81_RS10875 or ACZ81_RS12205 | -
cellobiose glucohydrolase | H2O + CELB => 2 beta-D-Glucose | cytosol_0 | 3.2.1.21 | ACZ81_RS18575 or ACZ81_RS19780 or ACZ81_RS18565 | -
UDPglucuronate 4-epimerase | UDPglucuronate <=> UDPgalacturonate | cytosol_0 | 5.1.3.6 | ACZ81_RS13705 | -
cellobiose glucohydrolase | H2O + CELB => 2 D-Glucose | cytosol_0 | 3.2.1.21, 3.2.1.74 | ACZ81_RS18565 or ACZ81_RS18575 or ACZ81_RS19780 | -
cellobiose glucohydrolase | H2O + beta-Cellobiose => 2 beta-D-Glucose | cytosol_0 | 3.2.1.21 | ACZ81_RS18565 or ACZ81_RS19780 or ACZ81_RS18575 | -